One subsystem of human_nucleotide_interconversion (matthiaskoenig/hepatonet2), a genome-scale metabolic model of an organism or community that the file does not name: 7 reactions and 7 genes.
The model file names no subsystems; reactions are grouped by the subsystem or pathway that their identifiers have in BiGG, VMH, KEGG or MetaCyc, so a group may be only a fragment of its pathway.

1. Deoxyuridine kinase (ATP:Deoxyuridine), mitochondrial, EC 2.7.1.145, 2.7.1.21
   ATP + Deoxyuridine → ADP + DUMP + H+  (mitochondria)
   Genes: 7084_AT1

2. DUTP diphosphatase, EC 3.6.1.-, 3.6.1.23, 3.6.1.9
   DUTP + H2O → DUMP + H+ + Diphosphate  (mitochondria)
   Genes: 1854_AT1 or 3704_AT1

3. DUTP:cytidine 5'-phosphotransferase, EC 2.7.1.48
   Cytidine + DUTP ⇌ CMP + DUDP + H+  (cytosol)
   Genes: 83549_AT1 or 7371_AT1

4. DUTP:uridine 5'-phosphotransferase, EC 2.7.1.48
   DUTP + Uridine ⇌ DUDP + H+ + UMP  (cytosol)
   Genes: 7371_AT1 or 83549_AT1 or 54963_AT1

5. Cytidylate kinase (CMP),nuclear, EC 2.7.4.14, 2.7.4.25
   ATP + CMP ⇌ ADP + CDP  (nucleus)
   Genes: 51727_AT1

6. Thymidine kinase (ATP:thymidine), EC 2.7.1.145, 2.7.1.21
   ATP + Thymidine → ADP + DTMP + H+  (mitochondria)
   Genes: 7084_AT1

7. DUTP diphosphatase, nuclear, EC 3.6.1.-, 3.6.1.23, 3.6.1.9
   DUTP + H2O → DUMP + H+ + Diphosphate  (nucleus)
   Genes: 1854_AT1

Genes: 7084_AT1, 1854_AT1, 3704_AT1, 83549_AT1, 7371_AT1, 51727_AT1, 54963_AT1

Subsystem: Pyrimidine metabolism